De Novo Triacylglycerol Biosynthesis TG(20:5(5Z,8Z,11Z,14Z,17Z)/20:1(11Z)/22:6(4Z,7Z,10Z,13Z,16Z,19Z)) (SMP0026043, PW026918)

Organism: Homo sapiens
Category: Metabolic

Reactions and transport
1. NADH + Dihydroxyacetone phosphate + Hydrogen Ion => NAD + Glycerol 3-phosphate; catalysed by Glycerol-3-phosphate dehydrogenase [NAD(+)], cytoplasmic (GPD1)
2. Eicosapentaenoyl-CoA + Glycerol 3-phosphate => Coenzyme A + LPA(20:5(5Z,8Z,11Z,14Z,17Z)/0:0); catalysed by Glycerol-3-phosphate acyltransferase 1, mitochondrial (GPAM)
3. Gondoyl-CoA + LPA(20:5(5Z,8Z,11Z,14Z,17Z)/0:0) => Coenzyme A + PA(20:5(5Z,8Z,11Z,14Z,17Z)/20:1(11Z)); catalysed by 1-acyl-sn-glycerol-3-phosphate acyltransferase alpha (AGPAT1)
4. Water + PA(20:5(5Z,8Z,11Z,14Z,17Z)/20:1(11Z)) => DG(20:5(5Z,8Z,11Z,14Z,17Z)/20:1(11Z)/0:0) + Phosphate; catalysed by Phosphatidate phosphatase LPIN1 (LPIN1)
5. Docosahexaenoyl-CoA + DG(20:5(5Z,8Z,11Z,14Z,17Z)/20:1(11Z)/0:0) => Coenzyme A + TG(20:5(5Z,8Z,11Z,14Z,17Z)/20:1(11Z)/22:6(4Z,7Z,10Z,13Z,16Z,19Z)); catalysed by Diacylglycerol O-acyltransferase 1 (DGAT1)

Linked pathways
Glycolysis via Dihydroxyacetone phosphate

Proteins
Glycerol-3-phosphate acyltransferase 1, mitochondrial (GPAM, Q9HCL2); Glycerol-3-phosphate dehydrogenase [NAD(+)], cytoplasmic (GPD1, P21695); 1-acyl-sn-glycerol-3-phosphate acyltransferase alpha (AGPAT1, Q99943); Diacylglycerol O-acyltransferase 1 (DGAT1, O75907); Phosphatidate phosphatase LPIN1 (LPIN1, Q14693)

Metabolites
Coenzyme A; DG(20:5(5Z,8Z,11Z,14Z,17Z)/20:1(11Z)/0:0); Dihydroxyacetone phosphate; Docosahexaenoyl-CoA; Eicosapentaenoyl-CoA; Glycerol 3-phosphate; Gondoyl-CoA; Hydrogen Ion; LPA(20:5(5Z,8Z,11Z,14Z,17Z)/0:0); NAD; NADH; PA(20:5(5Z,8Z,11Z,14Z,17Z)/20:1(11Z)); Phosphate; TG(20:5(5Z,8Z,11Z,14Z,17Z)/20:1(11Z)/22:6(4Z,7Z,10Z,13Z,16Z,19Z)); Water

Description
A triglyceride (TG, triacylglycerol, TAG, or triacylglyceride) is an ester derived from glycerol and three fatty acids. Triglycerides are the main constituents of body fat in humans and other animals, as well as vegetable fat. They are also present in the blood to enable the bidirectional transference of adipose fat and blood glucose from the liver, and are a major component of human skin oils. (Wikipedia) De novo biosynthesis of triglycerides is also known as the phosphatidic acid pathway, and it is mainly associated with the liver and adipose tissue. All membrane-localized enzymes are coloured dark green in the image. First, dihydroxyacetone phosphate (or glycerone phosphate) from glycolysis is used by the cytosolic enzyme glycerol-3-phosphate dehydrogenase [NAD(+)] to synthesize sn-glycerol 3-phosphate. Second, the mitochondrial outer membrane enzyme glycerol-3-phosphate acyltransferase esterifies an acyl-group to the sn-1 position of sn-glycerol 3-phosphate to form 1-acyl-sn-glycerol 3-phosphate (lysophosphatidic acid or LPA). The next three steps are localized to the endoplasmic reticulum membrane. The enzyme 1-acyl-sn-glycerol-3-phosphate acyltransferase converts LPA into phosphatidic acid (1,2-diacyl-sn-glycerol 3-phosphate) by esterifying an acyl-group to the sn-2 position of the glycerol backbone. Next, magnesium-dependent phosphatidate phosphatase catalyzes the conversion of phosphatidic acid into diacylglycerol. Last, the enzyme diacylglycerol O-acyltransferase synthesizes triacylglycerol from diacylglycerol and a fatty acyl-CoA.

References
PMID 18238778, PMID 21873652, PMID 16214399, PMID 8944226, PMID 24549054, PMID 7772607, PMID 14702039, PMID 17974005